One subsystem of AGORA2 Salmonella enterica subsp enterica serovar Typhimurium str 4 74, a genome-scale metabolic model of Salmonella enterica subsp enterica serovar Typhimurium str 4 74, version 2.01: 16 reactions and 38 genes.

1. S Propane 1 2 diol dehydratase, EC 4.2.1.28
   (S)-propane-1,2-diol → H2O + Propanal  (cytosol)
   Genes: (WP_001256896.1 or AX02_RS14885) or (AX02_RS14895 or WP_001090597.1) or (AX02_RS14890 or WP_000405048.1)

2. 2-Hydroxybutyrate:NAD+ Oxidoreductase, EC 1.1.1.27
   2-Hydroxybutyrate + NAD+ ⇌ 2-Oxobutanoate + H+ + NADH  (cytosol)
   Genes: AX02_RS23770

3. 2-Oxobutanoate formate lyase, EC 2.3.1.54
   2-Oxobutanoate + CoA → Formate + Propanoyl-CoA  (cytosol)
   Genes: (AX02_RS08755 or AX02_RS21360 or AX02_RS08250 or AX02_RS01220) or AX02_RS21360

4. 2-Methylcitrate Synthase, EC 2.3.3.5
   H2O + Oxaloacetate + Propanoyl-CoA → 2-methylcitrate(3-) + CoA + H+  (cytosol)
   Genes: (AX02_RS05740 or WP_000132749.1) or AX02_RS01585

5. 2-methylcitrate dehydratase, EC 4.2.1.79
   2-methylcitrate(3-) → (Z)-but-2-ene-1,2,3-tricarboxylate + H2O  (cytosol)
   Genes: WP_000107071.1 or AX02_RS05745

6. 2-methylisocitrate dehydratase, EC 4.2.1.99
   (Z)-but-2-ene-1,2,3-tricarboxylate + H2O → (2S,3R)-3-hydroxybutane-1,2,3-tricarboxylate  (cytosol)

7. methylisocitrate lyase, EC 4.1.3.30
   (2S,3R)-3-hydroxybutane-1,2,3-tricarboxylate ⇌ Pyruvate + Succinate  (cytosol)
   Genes: WP_000052224.1 or AX02_RS05735

8. Malonyl CoA pyruvate carboxytransferase
   Malonyl-CoA + Pyruvate ⇌ Acetyl-CoA + Oxaloacetate  (cytosol)
   Genes: AX02_RS03015

9. S 2 Methyl 3 oxopropanoyl CoA pyruvate carboxyltransferase
   (S)-methylmalonyl-CoA(5-) + Pyruvate ⇌ Oxaloacetate + Propanoyl-CoA  (cytosol)
   Genes: AX02_RS03015

10. Phosphate acetyltransferase, EC 2.3.1.8
   phosphate + Propanoyl-CoA → CoA + Propanoyl phosphate  (cytosol)
   Genes: WP_000582941.1 or WP_044815701.1 or AX02_RS16465

11. Propionate kinase, EC 2.7.2.1
   ADP + Propanoyl phosphate ⇌ ATP + Propionate  (cytosol)
   Genes: (AX02_RS16460 or WP_000095689.1 or AX02_RS21365) or (AX02_RS21365 or WP_001001853.1 or WP_000120647.1) or AX02_RS14970 or (WP_000120647.1 or WP_001001853.1 or AX02_RS21365)

12. Acetate Coenzyme A Ligase (ADP-Forming), EC 6.2.1.13
   ATP + CoA + Propionate → ADP + phosphate + Propanoyl-CoA  (cytosol)
   Genes: (WP_000083882.1 or AX02_RS02070) and (WP_000010229.1 or AX02_RS05750)

13. Acetyl Coenzyme A Synthase (Propionate), EC 6.2.1.17
   ATP + CoA + Propionate → AMP + Propanoyl-CoA + Diphosphate  (cytosol)
   Genes: AX02_RS05750 or WP_000010229.1

14. 3-Hydroxypropionate Dehydrogenase, EC 1.1.1.59
   3-hydroxypropionate + NAD+ ⇌ H+ + 3-oxopropanoate + NADH  (cytosol)
   Genes: AX02_RS11675

15. 3-Oxopropanoate:NADP+ oxidoreductase (decarboxylating, CoA-acetylating)
   CoA + 3-oxopropanoate + NADP+ ⇌ H+ + Malonyl-CoA + NADPH  (cytosol)
   Genes: AX02_RS22940 or WP_001289141.1 or WP_000799940.1

16. Acetoacetyl Coenzyme A:Acetate Coa-Transferase, EC 6.2.1.16
   Acetoacetate + ATP + CoA → Acetoacetyl-CoA + AMP + Diphosphate  (cytosol)
   Genes: unknown gene and (AX02_RS13355 or WP_000758418.1)

Subsystem: Propanoate metabolism